Tdel_harm (saranicolesousa/S4WC): Transport (part 2 of 2)
Organism: an organism or community that the file does not name
429 reactions and 6 genes.
The model file names no subsystems; reactions are grouped by the subsystem or pathway that their identifiers have in BiGG, VMH, KEGG or MetaCyc, so a group may be only a fragment of its pathway.

219. thiamine(1+) export
   thiamine(1+) [extracellular] ⇌ thiamine(1+) [cytosol]

220. alpha.alpha-trehalose export
   H+ [extracellular] + alpha,alpha-trehalose [extracellular] ⇌ H+ [cytosol] + alpha,alpha-trehalose [cytosol]

221. alpha.alpha-trehalose export
   alpha,alpha-trehalose [extracellular] ⇌ alpha,alpha-trehalose [cytosol]

222. tre x t
   H+ [peroxisome] + alpha,alpha-trehalose [peroxisome] ⇌ H+ [cytosol] + alpha,alpha-trehalose [cytosol]

223. tre x t
   alpha,alpha-trehalose [peroxisome] ⇌ alpha,alpha-trehalose [cytosol]

224. tre m t
   H+ [mitochondrion] + alpha,alpha-trehalose [mitochondrion] ⇌ H+ [cytosol] + alpha,alpha-trehalose [cytosol]

225. tre m t
   alpha,alpha-trehalose [mitochondrion] ⇌ alpha,alpha-trehalose [cytosol]

226. tre r t
   H+ [endoplasmic reticulum] + alpha,alpha-trehalose [endoplasmic reticulum] ⇌ H+ [cytosol] + alpha,alpha-trehalose [cytosol]

227. tre r t
   alpha,alpha-trehalose [endoplasmic reticulum] ⇌ alpha,alpha-trehalose [cytosol]

228. urea export
   Urea [extracellular] ⇌ Urea [cytosol]

229. UTP(4-) transport
   2 H+ [cytosol] + UMP(2-) [mitochondrion] + UTP(4-) [cytosol] ⇌ 2 H+ [mitochondrion] + UMP(2-) [cytosol] + UTP(4-) [mitochondrion]

230. UMP(2-) export
   H+ [extracellular] + UMP(2-) [extracellular] ⇌ H+ [cytosol] + UMP(2-) [cytosol]

231. L-valine zwitterion export
   L-valine zwitterion [extracellular] ⇌ L-valine zwitterion [cytosol]

232. L-valine zwitterion transport
   L-valine zwitterion [cytosol] ⇌ L-valine zwitterion [mitochondrion]

233. zymosterol transport
   zymosterol [lipid particle] ⇌ zymosterol [cytosol]

234. zymosterol transport
   zymosterol [endoplasmic reticulum] ⇌ zymosterol [cytosol]

235. zymosterol export
   zymosterol [extracellular] ⇌ zymosterol [cytosol]

236. 2-Deoxy-D-ribose 5-phosphate export
   2-deoxy-D-ribose 5-phosphate [cytosol] → 2-deoxy-D-ribose 5-phosphate [extracellular]

237. (R)-mevalonate export
   (R)-mevalonate [cytosol] → (R)-mevalonate [extracellular]

238. 2-phosphonato-D-glycerate(3-) export
   2-phosphonato-D-glycerate(3-) [cytosol] → 2-phosphonato-D-glycerate(3-) [extracellular]

239. O-phosphonato-L-serine export
   O-phosphonato-L-serine [cytosol] → O-phosphonato-L-serine [extracellular]

240. 6-phosphonatooxy-D-gluconate export
   6-phosphonatooxy-D-gluconate [cytosol] → 6-phosphonatooxy-D-gluconate [extracellular]

241. carbamoyl phosphate(2-) export
   carbamoyl phosphate(2-) [cytosol] → carbamoyl phosphate(2-) [extracellular]

242. choline phosphate(1-) export
   choline phosphate(1-) [cytosol] → choline phosphate(1-) [extracellular]

243. alpha-D-glucose 1-phosphate(2-) export
   alpha-D-glucose 1-phosphate(2-) [cytosol] → alpha-D-glucose 1-phosphate(2-) [extracellular]

244. alpha-D-glucose 6-phosphate(2-) export
   alpha-D-glucose 6-phosphate(2-) [cytosol] → alpha-D-glucose 6-phosphate(2-) [extracellular]

245. alpha-D-mannose 1-phosphate(2-) export
   alpha-D-mannose 1-phosphate(2-) [cytosol] → alpha-D-mannose 1-phosphate(2-) [extracellular]

246. alpha-D-mannose 6-phosphate(2-) export
   alpha-D-mannose 6-phosphate(2-) [cytosol] → alpha-D-mannose 6-phosphate(2-) [extracellular]

247. diphosphate(3-) transport
   diphosphate(3-) [peroxisome] ⇌ diphosphate(3-) [cytosol]

248. diphosphate(3-) export
   diphosphate(3-) [cytosol] → diphosphate(3-) [extracellular]

249. hexadecanal export
   hexadecanal [cytosol] → hexadecanal [extracellular]

250. 14-demethyllanosterol transport
   14-demethyllanosterol [endoplasmic reticulum] ⇌ 14-demethyllanosterol [cytosol]

251. 14-demethyllanosterol export_1_0_0_1_1
   14-demethyllanosterol [cytosol] → 14-demethyllanosterol [extracellular]

252. N-acetyl-L-glutamate(2-) transport
   N-acetyl-L-glutamate(2-) [mitochondrion] → N-acetyl-L-glutamate(2-) [cytosol]

253. N-acetyl-L-glutamate(2-) export
   N-acetyl-L-glutamate(2-) [cytosol] → N-acetyl-L-glutamate(2-) [extracellular]

254. cholesterol ester transport
   cholesterol ester [lipid particle] ⇌ cholesterol ester [cytosol]

255. Cholesterol ester export
   cholesterol ester [cytosol] ⇌ cholesterol ester [extracellular]

256. cholesterol transport
   cholesterol [lipid particle] ⇌ cholesterol [cytosol]

257. Cholesterol export
   cholesterol [cytosol] ⇌ cholesterol [extracellular]

258. Cholesterol transport_1_1_0_1_1
   cholesterol [cytosol] ⇌ cholesterol [endoplasmic reticulum]

259. thymd x t
   H+ [peroxisome] + thymidine [peroxisome] ⇌ H+ [cytosol] + thymidine [cytosol]

260. thymd x t
   thymidine [peroxisome] ⇌ thymidine [cytosol]

261. thymd m t
   H+ [mitochondrion] + thymidine [mitochondrion] ⇌ H+ [cytosol] + thymidine [cytosol]

262. thymd m t
   thymidine [mitochondrion] ⇌ thymidine [cytosol]

263. thymd r t
   H+ [endoplasmic reticulum] + thymidine [endoplasmic reticulum] ⇌ H+ [cytosol] + thymidine [cytosol]

264. thymd r t
   thymidine [endoplasmic reticulum] ⇌ thymidine [cytosol]

265. Thymidine export_0_1_1_0_0
   H+ [extracellular] + thymidine [extracellular] ⇌ H+ [cytosol] + thymidine [cytosol]

266. behenate export
   behenate [cytosol] ⇌ behenate [extracellular]

267. arachidate export
   arachidate [cytosol] ⇌ arachidate [extracellular]

268. hexadecanoate export
   palmitate [cytosol] ⇌ palmitate [extracellular]

269. myristoleate export
   (9Z)-myristoleate [cytosol] ⇌ (9Z)-myristoleate [extracellular]

270. tetradecanoate export
   tetradecanoate [cytosol] ⇌ tetradecanoate [extracellular]

271. heptadecanoate export
   heptadecanoate [cytosol] ⇌ heptadecanoate [extracellular]

272. (10E)-heptadecenoate export
   (10E)-heptadecenoate [cytosol] ⇌ (10E)-heptadecenoate [extracellular]

273. (10Z)-heptadecenoate export
   (10Z)-heptadecenoate [cytosol] ⇌ (10Z)-heptadecenoate [extracellular]

274. cerotate export
   cerotate [cytosol] ⇌ cerotate [extracellular]

275. Lycopene export
   lycopene [cytosol] ⇌ lycopene [extracellular]

276. folate export
   folate(2-) [cytosol] ⇌ folate(2-) [extracellular]

277. 2.5-furandimethanol export
   2,5-furandimethanol [cytosol] ⇌ 2,5-furandimethanol [extracellular]

278. D-aspartate zwitterion export
   D-aspartate zwitterion [extracellular] + H+ [extracellular] ⇌ D-aspartate zwitterion [cytosol] + H+ [cytosol]

279. D-aspartate(1-) transport
   D-aspartate zwitterion [cytosol] ⇌ D-aspartate zwitterion [peroxisome]

280. acyl-CoA transport to peroxisome
   icosanoyl-CoA(4-) [cytosol] + ATP(4-) [cytosol] + 2 H2O [cytosol] → arachidate [peroxisome] + ADP(3-) [cytosol] + coenzyme A(4-) [peroxisome] + phosphate [cytosol] + 2 H+ [cytosol]

281. acyl-CoA transport to peroxisome
   behenoyl-CoA(4-) [cytosol] + ATP(4-) [cytosol] + 2 H2O [cytosol] → behenate [peroxisome] + ADP(3-) [cytosol] + coenzyme A(4-) [peroxisome] + phosphate [cytosol] + 2 H+ [cytosol]

282. acyl-CoA transport to peroxisome
   hexacosanoyl-CoA [cytosol] + ATP(4-) [cytosol] + 2 H2O [cytosol] → cerotate [peroxisome] + ADP(3-) [cytosol] + coenzyme A(4-) [peroxisome] + phosphate [cytosol] + 2 H+ [cytosol]

283. acyl-CoA transport to peroxisome
   (9Z)-tetradecenoyl-CoA [cytosol] + ATP(4-) [cytosol] + 2 H2O [cytosol] → (9Z)-myristoleate [peroxisome] + ADP(3-) [cytosol] + coenzyme A(4-) [peroxisome] + phosphate [cytosol] + 2 H+ [cytosol]

284. acyl-CoA transport to peroxisome
   (10E)-heptadecenoyl-CoA [cytosol] + ATP(4-) [cytosol] + 2 H2O [cytosol] → (10E)-heptadecenoate [peroxisome] + ADP(3-) [cytosol] + coenzyme A(4-) [peroxisome] + phosphate [cytosol] + 2 H+ [cytosol]

285. acyl-CoA transport to peroxisome
   (10Z)-heptadecenoyl-CoA [cytosol] + ATP(4-) [cytosol] + 2 H2O [cytosol] → (10Z)-heptadecenoate [peroxisome] + ADP(3-) [cytosol] + coenzyme A(4-) [peroxisome] + phosphate [cytosol] + 2 H+ [cytosol]

286. acyl-CoA transport to peroxisome
   heptadecanoyl-CoA [cytosol] + ATP(4-) [cytosol] + 2 H2O [cytosol] → heptadecanoate [peroxisome] + ADP(3-) [cytosol] + coenzyme A(4-) [peroxisome] + phosphate [cytosol] + 2 H+ [cytosol]

287. salicyl alcohol export
   salicyl alcohol [extracellular] ⇌ salicyl alcohol [cytosol]

288. 3-methylthiopropanal export
   3-methylthiopropanal [cytosol] ⇌ 3-methylthiopropanal [extracellular]

289. 4-ammoniobutanal export
   4-ammoniobutanal [cytosol] ⇌ 4-ammoniobutanal [extracellular]

290. 4-ammoniobutanal transport
   4-ammoniobutanal [cytosol] ⇌ 4-ammoniobutanal [mitochondrion]

291. 4-aminobenzoate export_1_1_1_0_0
   4-aminobenzoate [cytosol] ⇌ 4-aminobenzoate [extracellular]

292. 8-amino-7-oxononanoic acid zwitterion export
   8-amino-7-oxononanoic acid zwitterion [extracellular] + H+ [extracellular] ⇌ 8-amino-7-oxononanoic acid zwitterion [cytosol] + H+ [cytosol]

293. D-arabinitol export
   D-arabinitol [extracellular] ⇌ D-arabinitol [cytosol]

294. 4-aminobutanoate export_1_0_0_1_1
   4-aminobutanoate [extracellular] + H+ [extracellular] ⇌ 4-aminobutanoate [cytosol] + H+ [cytosol]

295. 4-aminobutanoate transport
   4-aminobutanoate [cytosol] ⇌ 4-aminobutanoate [mitochondrion]

296. Adenine export
   adenine [extracellular] + H+ [extracellular] ⇌ adenine [cytosol] + H+ [cytosol]

297. Adenosine export
   adenosine [extracellular] + H+ [extracellular] ⇌ adenosine [cytosol] + H+ [cytosol]

298. D-Galactosyl-(1->3)-1D-myo-inositol export
   alpha-D-galactosyl-(1->3)-1D-myo-inositol [cytosol] ⇌ alpha-D-galactosyl-(1->3)-1D-myo-inositol [extracellular]

299. agmatinium(2 +) export
   agmatinium(2+) [cytosol] ⇌ agmatinium(2+) [extracellular]

300. 2-oxoglutarate(2-) export
   2-oxoglutarate [extracellular] + H+ [extracellular] ⇌ 2-oxoglutarate [cytosol] + H+ [cytosol]

301. 2-oxoglutarate(2-) transport
   2-oxoglutarate [cytosol] ⇌ 2-oxoglutarate [peroxisome]

302. urea-1-carboxylate export
   urea-1-carboxylate [extracellular] ⇌ urea-1-carboxylate [cytosol]

303. allantoin export
   allantoin [cytosol] ⇌ allantoin [extracellular]

304. S-adenosyl-L-methionine zwitterion export
   S-adenosyl-L-methionine zwitterion [extracellular] + H+ [extracellular] ⇌ S-adenosyl-L-methionine zwitterion [cytosol] + H+ [cytosol]

305. S-adenosyl-L-methionine zwitterion transport
   S-adenosyl-L-methionine zwitterion [cytosol] ⇌ S-adenosyl-L-methionine zwitterion [mitochondrion]

306. arbutin export
   arbutin [extracellular] ⇌ arbutin [cytosol]

307. L-argininium(1+) export
   L-argininium [extracellular] + H+ [extracellular] ⇌ L-argininium [cytosol] + H+ [cytosol]

308. L-asparagine zwitterion export
   L-asparagine zwitterion [extracellular] + H+ [extracellular] ⇌ L-asparagine zwitterion [cytosol] + H+ [cytosol]

309. L-aspartate(1-) export_1_0_0_1_1
   L-aspartate [extracellular] + 2 H+ [extracellular] ⇌ L-aspartate [cytosol] + 2 H+ [cytosol]

310. L-glutamate(1-) transport
   L-aspartate [mitochondrion] + L-glutamate [cytosol] ⇌ L-aspartate [cytosol] + L-glutamate [mitochondrion]

311. L-glutamate(1-) transport
   L-aspartate [cytosol] + L-glutamate [peroxisome] ⇌ L-aspartate [peroxisome] + L-glutamate [cytosol]

312. L-glutamate(1-) transport
   L-glutamate [cytosol] ⇌ L-glutamate [mitochondrion]

313. L-glutamate(1-) export
   L-glutamate [extracellular] + 2 H+ [extracellular] ⇌ L-glutamate [cytosol] + 2 H+ [cytosol]

314. beta-alanine zwitterion export_1_0_1_1_1
   beta-alanine zwitterion [extracellular] + H+ [extracellular] ⇌ beta-alanine zwitterion [cytosol] + H+ [cytosol]

315. Galactosylglycerol export
   3-beta-D-galactosyl-sn-glycerol [cytosol] ⇌ 3-beta-D-galactosyl-sn-glycerol [extracellular]

316. biotin export
   biotinate [extracellular] + H+ [extracellular] ⇌ biotinate [cytosol] + H+ [cytosol]

317. biotin transport
   biotinate [cytosol] ⇌ biotinate [mitochondrion]

318. chitin export_1_1_1_1_0
   Chitin monomer [extracellular] ⇌ Chitin monomer [cytosol]

319. choline export
   choline [extracellular] ⇌ choline [cytosol]

320. cytosine export
   cytosine [extracellular] + H+ [extracellular] ⇌ cytosine [cytosol] + H+ [cytosol]

321. L-cysteine zwitterion export_1_0_0_1_1
   L-cysteine zwitterion [extracellular] + H+ [extracellular] ⇌ L-cysteine zwitterion [cytosol] + H+ [cytosol]

322. Cytidine export
   cytidine [extracellular] + H+ [extracellular] ⇌ cytidine [cytosol] + H+ [cytosol]

323. 2'-deoxyadenosine export
   2'-deoxyadenosine [extracellular] + H+ [extracellular] ⇌ 2'-deoxyadenosine [cytosol] + H+ [cytosol]

324. D-alanine zwitterion export
   D-alanine zwitterion [extracellular] + H+ [extracellular] ⇌ D-alanine zwitterion [cytosol] + H+ [cytosol]

325. D-alanine zwitterion transport
   D-alanine zwitterion [cytosol] ⇌ D-alanine zwitterion [peroxisome]

326. 7.8-diaminononanoate cation export
   7,8-diaminononanoate cation [extracellular] + H+ [extracellular] ⇌ 7,8-diaminononanoate cation [cytosol] + H+ [cytosol]

327. 2'-deoxycytidine export
   2'-deoxycytidine [extracellular] + H+ [extracellular] ⇌ 2'-deoxycytidine [cytosol] + H+ [cytosol]

328. 2'-deoxyguanosine export
   2'-deoxyguanosine [extracellular] + H+ [extracellular] ⇌ 2'-deoxyguanosine [cytosol] + H+ [cytosol]

329. 2'-deoxyinosine export
   2'-deoxyinosine [extracellular] + H+ [extracellular] ⇌ 2'-deoxyinosine [cytosol] + H+ [cytosol]

330. (R)-lactate export
   H+ [extracellular] + (R)-lactate [extracellular] ⇌ H+ [cytosol] + (R)-lactate [cytosol]

331. (R)-lactate transport
   H+ [cytosol] + (R)-lactate [cytosol] ⇌ H+ [mitochondrion] + (R)-lactate [mitochondrion]

332. N-dimethylethanolamine export
   N,N-dimethylethanolamine [extracellular] ⇌ N,N-dimethylethanolamine [cytosol]

333. dTTP(4-) export
   dTTP(4-) [extracellular] ⇌ dTTP(4-) [cytosol]

334. Epimelibiose export
   epimelibiose [cytosol] ⇌ epimelibiose [extracellular]

335. hexanoyl-[acp] transport
   hexanoyl-[acp] [mitochondrion] → hexanoyl-[acp] [cytosol]

336. D-galactopyranose export
   D-galactopyranose [extracellular] ⇌ D-galactopyranose [cytosol]

337. D-glucosamine(1+) export
   D-glucosamine(1+) [extracellular] ⇌ D-glucosamine(1+) [cytosol]

338. D-gluconate export
   D-gluconate [cytosol] + H+ [cytosol] ⇌ D-gluconate [extracellular] + H+ [extracellular]

339. L-glutamine zwitterion export
   L-glutamine zwitterion [extracellular] + H+ [extracellular] ⇌ L-glutamine zwitterion [cytosol] + H+ [cytosol]

340. glycine zwitterion export_1_1_0_1_1
   glycine zwitterion [extracellular] + H+ [extracellular] ⇌ glycine zwitterion [cytosol] + H+ [cytosol]

341. glycine zwitterion transport
   glycine zwitterion [cytosol] ⇌ glycine zwitterion [mitochondrion]

342. Guanosine export
   guanosine [extracellular] + H+ [extracellular] ⇌ guanosine [cytosol] + H+ [cytosol]

343. Guanine export
   guanine [extracellular] + H+ [extracellular] ⇌ guanine [cytosol] + H+ [cytosol]

344. L-histidine zwitterion export_1_0_0_1_1
   H+ [extracellular] + L-histidine zwitterion [extracellular] ⇌ H+ [cytosol] + L-histidine zwitterion [cytosol]

345. 5-hydroxymethylfurfural export
   5-hydroxymethylfurfural [extracellular] ⇌ 5-hydroxymethylfurfural [cytosol]

346. Hydroquinone export
   H+ [extracellular] + hydroquinone [extracellular] ⇌ H+ [cytosol] + hydroquinone [cytosol]

347. Indole-3-acetamide export
   indole-3-acetamide [extracellular] ⇌ Indole-3-acetamide [cytosol]

348. indol-3-ylacetaldehyde export
   indol-3-ylacetaldehyde [cytosol] ⇌ indol-3-ylacetaldehyde [extracellular]

349. L-iditol export
   L-iditol [extracellular] ⇌ L-iditol [cytosol]

350. Indole-3-acetate export
   H+ [cytosol] + indole-3-acetate [cytosol] ⇌ H+ [extracellular] + indole-3-acetate [extracellular]

351. L-leucine zwitterion export
   L-leucine zwitterion [extracellular] + H+ [extracellular] ⇌ H+ [cytosol] + L-leucine zwitterion [cytosol]

352. L-leucine zwitterion transport
   L-leucine zwitterion [cytosol] ⇌ L-leucine zwitterion [mitochondrion]

353. L-lysinium(1+) export
   H+ [extracellular] + L-lysinium [extracellular] ⇌ H+ [cytosol] + L-lysinium [cytosol]

354. Maltotriose export
   maltotriose [extracellular] ⇌ maltotriose [cytosol]

355. (S)-mandelate export
   (S)-mandelate [extracellular] ⇌ (S)-mandelate [cytosol]

356. Melibiitol export
   melibiitol [cytosol] ⇌ melibiitol [extracellular]

357. N-methylethanolamine export
   N-methylethanolamine [extracellular] ⇌ N-methylethanolamine [cytosol]

358. methionol export
   methionol [cytosol] ⇌ methionol [extracellular]

359. L-methionine zwitterion export
   H+ [extracellular] + L-methionine zwitterion [extracellular] ⇌ H+ [cytosol] + L-methionine zwitterion [cytosol]

360. L-methionine zwitterion transport
   L-methionine zwitterion [cytosol] ⇌ L-methionine zwitterion [mitochondrion]

361. Ammonium transport
   ammonium [cytosol] ⇌ ammonium [peroxisome]

362. NMN(-) export
   H+ [extracellular] + NMN(-) [extracellular] ⇌ H+ [cytosol] + NMN(-) [cytosol]

363. oxaloacetate(2-) export
   H+ [cytosol] + oxaloacetate(2-) [cytosol] ⇌ H+ [extracellular] + oxaloacetate(2-) [extracellular]

364. 5-oxo-L-prolinate export
   5-oxo-L-prolinate [cytosol] ⇌ 5-oxo-L-prolinate [extracellular]

365. Phenylacetaldehyde export_1_0_0_1_1
   phenylacetaldehyde [cytosol] ⇌ phenylacetaldehyde [extracellular]

366. 2-phenylacetamide export
   2-phenylacetamide [extracellular] ⇌ 2-phenylacetamide [cytosol]

367. adenosine 3'.5'-bismonophosphate(4-) export_1_0_0_1_1
   adenosine 3',5'-bismonophosphate(4-) [extracellular] ⇌ adenosine 3',5'-bismonophosphate(4-) [cytosol]

368. cellobiose transport
   cellobiose [extracellular] ⇌ cellobiose [cytosol]

369. aminoacetaldehyde transport
   ammonioacetaldehyde [cytosol] ⇌ ammonioacetaldehyde [extracellular]

370. O-propanoylcarnitine transport
   O-propanoylcarnitine [peroxisome] → O-propanoylcarnitine [cytosol]

371. phosphonatoenolpyruvate export
   H+ [extracellular] + phosphonatoenolpyruvate [extracellular] ⇌ H+ [cytosol] + phosphonatoenolpyruvate [cytosol]

372. phenylglyoxylate export_1_1_1_0_0
   phenylglyoxylate [extracellular] ⇌ phenylglyoxylate [cytosol]

373. keto-phenylpyruvate export
   H+ [extracellular] + keto-phenylpyruvate [extracellular] ⇌ H+ [cytosol] + keto-phenylpyruvate [cytosol]

374. (R)-pantothenate export
   H+ [extracellular] + (R)-pantothenate [extracellular] ⇌ H+ [cytosol] + (R)-pantothenate [cytosol]

375. L-proline zwitterion export
   L-proline zwitterion [extracellular] + H+ [extracellular] ⇌ H+ [cytosol] + L-proline zwitterion [cytosol]

376. pyridoxaminium(1+) export
   H+ [extracellular] + pyridoxaminium(1+) [extracellular] ⇌ H+ [cytosol] + pyridoxaminium(1+) [cytosol]

377. Pyridoxine export
   H+ [extracellular] + pyridoxine [extracellular] ⇌ H+ [cytosol] + pyridoxine [cytosol]

378. Pyruvate export
   H+ [cytosol] + pyruvate [cytosol] ⇌ H+ [extracellular] + pyruvate [extracellular]

379. Pyruvate transport
   H+ [cytosol] + pyruvate [cytosol] ⇌ H+ [peroxisome] + pyruvate [peroxisome]

380. L-homoserine zwitterion export
   H+ [cytosol] + L-homoserine zwitterion [cytosol] ⇌ H+ [extracellular] + L-homoserine zwitterion [extracellular]

381. riboflavin(1-) export
   H+ [extracellular] + riboflavin(1-) [extracellular] ⇌ H+ [cytosol] + riboflavin(1-) [cytosol]

382. N-Ribosylnicotinamide export
   N-ribosylnicotinamide [extracellular] ⇌ N-ribosylnicotinamide [cytosol]

383. rnam r t
   H+ [cytosol] + N-ribosylnicotinamide [cytosol] ⇌ H+ [endoplasmic reticulum] + N-ribosylnicotinamide [endoplasmic reticulum]

384. rnam r t
   N-ribosylnicotinamide [endoplasmic reticulum] ⇌ N-ribosylnicotinamide [cytosol]

385. Salicin export
   salicin [extracellular] ⇌ salicin [cytosol]

386. L-serine zwitterion export
   L-serine zwitterion [extracellular] + H+ [extracellular] ⇌ H+ [cytosol] + L-serine zwitterion [cytosol]

387. L-serine zwitterion transport
   L-serine zwitterion [cytosol] ⇌ L-serine zwitterion [mitochondrion]

388. Geranylgeranyl diphosphate export
   geranylgeranyl diphosphate(3-) [cytosol] ⇌ geranylgeranyl diphosphate(3-) [extracellular]

389. spermine export
   H+ [cytosol] + spermine(4+) [extracellular] ⇌ H+ [extracellular] + spermine(4+) [cytosol]

390. Sucrose export_1_1_0_1_1
   H+ [extracellular] + sucrose [extracellular] → H+ [cytosol] + sucrose [cytosol]

391. succinicate semialdehyde(1-) export_1_0_0_1_1
   succinicate semialdehyde(1-) [extracellular] ⇌ succinicate semialdehyde(1-) [cytosol]

392. succinicate semialdehyde(1-) transport_0_0_0_1_1
   succinicate semialdehyde(1-) [cytosol] ⇌ succinicate semialdehyde(1-) [mitochondrion]

393. L-threonine zwitterion export
   L-threonine zwitterion [extracellular] + H+ [extracellular] ⇌ H+ [cytosol] + L-threonine zwitterion [cytosol]

394. L-threonine zwitterion transport
   L-threonine zwitterion [cytosol] → L-threonine zwitterion [mitochondrion]

395. L-tryptophan zwitterion export
   H+ [extracellular] + L-tryptophan zwitterion [extracellular] ⇌ H+ [cytosol] + L-tryptophan zwitterion [cytosol]

396. L-tyrosine zwitterion export
   H+ [extracellular] + L-tyrosine zwitterion [extracellular] ⇌ H+ [cytosol] + L-tyrosine zwitterion [cytosol]

397. Uridine export_1_0_0_1_1
   H+ [extracellular] + uridine [extracellular] ⇌ H+ [cytosol] + uridine [cytosol]

398. vanillate export
   vanillate [extracellular] ⇌ vanillate [cytosol]

399. vanillate transport
   vanillate [cytosol] ⇌ vanillate [mitochondrion]

400. 9H-xanthine export_1_1_1_0_0
   H+ [extracellular] + 9H-xanthine [extracellular] ⇌ H+ [cytosol] + 9H-xanthine [cytosol]

401. D-Xylose export
   D-xylose [extracellular] ⇌ D-xylose [cytosol]

402. Xylitol export
   xylitol [extracellular] ⇌ xylitol [cytosol]

403. D-Xylulose export
   D-xylulose [extracellular] ⇌ D-xylulose [cytosol]

404. alpha-D-glucosamine 6-phosphate export_1_1_1_0_0
   alpha-D-glucosamine 6-phosphate [cytosol] → alpha-D-glucosamine 6-phosphate [extracellular]

405. ad m t
   acetamide [mitochondrion] ⇌ acetamide [cytosol]

406. acetamide export
   acetamide [cytosol] ⇌ acetamide [extracellular]

407. phenylacetate export_0_1_1_1_1
   H+ [cytosol] + phenylacetate [cytosol] ⇌ phenylacetate [extracellular] + H+ [extracellular]

408. thym 0 1 1 0 0
   thymine [cytosol] + H+ [mitochondrion] ⇌ H+ [cytosol] + thymine [mitochondrion]

409. Glyoxylate export_0_1_1_1_1
   glyoxylate [cytosol] + H+ [cytosol] ⇌ glyoxylate [extracellular] + H+ [extracellular]

410. butyrate export_0_1_1_1_1
   butyrate [cytosol] + H+ [cytosol] ⇌ butyrate [extracellular] + H+ [extracellular]

411. Thymine export_0_1_1_0_0
   thymine [cytosol] + H+ [extracellular] ⇌ H+ [cytosol] + thymine [extracellular]

412. sn-Glycero-3-phosphocholine export_0_0_1_1_1
   sn-glycero-3-phosphocholine [extracellular] ⇌ sn-glycero-3-phosphocholine [cytosol]

413. Pyridoxal export_0_0_1_1_1
   pyridoxal [extracellular] + H+ [extracellular] ⇌ H+ [cytosol] + pyridoxal [cytosol]

414. Sucrose export_0_0_1_0_0
   sucrose [extracellular] → sucrose [cytosol]

415. Uracil export_0_0_0_1_1
   Uracil [extracellular] + H+ [extracellular] ⇌ H+ [cytosol] + uracil [cytosol]

416. veratric acid export_0_0_0_1_1
   veratric acid [cytosol] ⇌ veratric acid [extracellular]

417. hexanoate export_0_0_0_1_1
   H+ [cytosol] + hexanoate [cytosol] ⇌ hexanoate [extracellular] + H+ [extracellular]

418. L-phenylalanine zwitterion export_0_0_0_1_1
   H+ [extracellular] + L-phenylalanine zwitterion [extracellular] ⇌ H+ [cytosol] + L-phenylalanine zwitterion [cytosol]

419. D-Ribulose export_0_0_0_1_1
   D-ribulose [extracellular] ⇌ D-ribulose [cytosol]

420. Hypoxanthine export_0_0_0_1_1
   hypoxanthine [extracellular] + H+ [extracellular] ⇌ H+ [cytosol] + hypoxanthine [cytosol]

421. veratryl alcohol export_0_0_0_1_1
   veratryl alcohol [cytosol] ⇌ veratryl alcohol [extracellular]

422. (R)-mandelate export_0_0_0_1_1
   (R)-mandelate [extracellular] ⇌ (R)-mandelate [cytosol]

423. (4-Hydroxyphenyl)acetate export_0_0_0_1_1
   (4-hydroxyphenyl)acetate [cytosol] + H+ [cytosol] ⇌ (4-hydroxyphenyl)acetate [extracellular] + H+ [extracellular]

424. Malonate semialdehyde(1-) export_0_0_0_1_1
   malonate semialdehyde [extracellular] ⇌ malonate semialdehyde [cytosol]

425. 3.4-dihydroxybenzoate export_0_0_0_1_1
   3,4-dihydroxybenzoate [extracellular] ⇌ 3,4-dihydroxybenzoate [cytosol]

426. 3.4-dihydroxybenzoate transport_0_0_0_1_1
   3,4-dihydroxybenzoate [cytosol] ⇌ 3,4-dihydroxybenzoate [mitochondrion]

427. (4-hydroxyphenyl)acetaldehyde export_0_0_0_1_1
   (4-hydroxyphenyl)acetaldehyde [cytosol] ⇌ (4-hydroxyphenyl)acetaldehyde [extracellular]

428. D-Mannitol export
   H+ [extracellular] + D-mannitol [extracellular] ⇌ H+ [cytosol] + D-mannitol [cytosol]

429. D-Mannitol export
   D-mannitol [cytosol] ⇌ D-mannitol [extracellular]